SRR9220044.asm1 (Gibbons-Lab/2021_microbiome_course_data): Purine metabolism (De novo)
Organism: an organism or community that the file does not name
3 reactions and 4 genes.
The model file names no subsystems; reactions are grouped by the subsystem or pathway that their identifiers have in BiGG, VMH, KEGG or MetaCyc, so a group may be only a fragment of its pathway.

1. Phosphoribosylamine---glycine ligase (PPRGL), EC 6.3.4.13
   ATP + Glycine + 5-Phospho-beta-D-ribosylamine ⇌ ADP + N1-(5-Phospho-D-ribosyl)glycinamide + H+ + Phosphate  (cytosol)
   Genes: k141_73_62
   KEGG R04144; MetaNetX MNXR103139

2. Phosphoribosylformylglycinamidine cyclo-ligase (PRFGCL), EC 6.3.3.1
   ATP + 2-(Formamido)-N1-(5-phospho-D-ribosyl)acetamidine → ADP + 5-amino-1-(5-phospho-D-ribosyl)imidazole + Phosphate + H+  (cytosol)
   Genes: k141_73_65
   Rhea 23032, 23033; MetaNetX MNXR138720

3. Phosphoribosylaminoimidazole carboxylase  ATP dependent (AIRC1)
   5-amino-1-(5-phospho-D-ribosyl)imidazole + ATP + CO2 + H2O → 5-amino-1-(5-phospho-D-ribosyl)imidazole-4-carboxylate + ADP + 2 H+ + Phosphate  (cytosol)
   Genes: k141_73_73 and k141_73_74
   MetaNetX MNXR95643

Genes: k141_73_73, k141_73_74, k141_73_62, k141_73_65